Beta-alanine metabolism in Homo sapiens
Subsystem of blankName (saracardoso/Metabolic_Models), a genome-scale metabolic model of Homo sapiens. It holds 13 reactions and 19 genes.

1. MAR04078, EC 1.5.3.17
   H2O + O2 + spermine => 3-amino-propanal + H2O2 + spermidine  (cytosol)
   Genes: SMOX

2. MAR04079, EC 1.2.1.3
   3-amino-propanal + H2O + NADP+ => beta-alanine + 2 H+ + NADPH  (cytosol)
   Genes: ALDH3A2 or ALDH2 or ALDH1B1 or ALDH9A1 or ALDH7A1

3. MAR04425, EC 6.3.2.11
   ATP + beta-alanine + histidine => AMP + carnosine + H+ + PPi  (cytosol)
   Genes: CARNS1
   Evidence: PMID 448355, 487087

4. MAR04427, EC 3.4.13.3, 3.4.13.20
   carnosine + H2O => beta-alanine + histidine  (cytosol)
   Genes: CNDP2 or CNDP1
   Evidence: PMID 2334521, 4026801

5. MAR07993, EC 1.2.1.3
   3-amino-propanal + H2O + NAD+ => beta-alanine + 2 H+ + NADH  (cytosol)
   Genes: ALDH3A2 or ALDH2 or ALDH1B1 or ALDH9A1 or ALDH7A1 Closed in the default model.

6. MAR07991
   H2O + O2 + spermidine => 1,3-diaminopropane + 4-aminobutanal + H2O2  (cytosol)

7. MAR07992, EC 1.4.3.6, 1.4.3.21, 1.4.3.22
   1,3-diaminopropane + H2O + O2 => 3-amino-propanal + H+ + H2O2 + NH3  (cytosol)
   Genes: AOC1 or AOC3 or AOC2 Closed in the default model.

8. 1, 3-Diaminopropane:Oxygen Oxidoreductase (Deaminating) (MAR00039), EC 1.4.3.6
   1,3-diaminopropane + H2O + O2 => 3-amino-propanal + H2O2 + NH4+  (cytosol)
   Genes: AOC1 or AOC3 or AOC2
   Evidence: PMID 15035803, 8920635, 9653080 Closed in the default model.

9. MAR04689
   4-aminobutanal + H2O + NAD+ => 4-aminobutyrate + 2 H+ + NADH  (cytosol)
   Genes: ALDH9A1

10. MAR04174, EC 4.1.1.11, 4.1.1.15
   aspartate + H+ => beta-alanine + CO2  (cytosol)
   Genes: GAD1 or GAD2
   Evidence: PMID 10411630, 12887686, 1516767, 2878977, 6387051, 6707648 Closed in the default model.

11. MAR04330, EC 2.6.1.55, 2.6.1.19
   3-oxopropanoate + glutamate <=> AKG + beta-alanine  (mitochondria)
   Genes: ABAT
   Evidence: PMID 10447691, 23842, 3113494, 3132542, 4154214, 4719123, 7851425

12. MAR04347, EC 3.5.1.6
   3-ureidopropionate + H+ + H2O => beta-alanine + CO2 + NH3  (cytosol)
   Genes: UPB1
   Evidence: PMID 10542323, 15638804, 3678231 Closed in the default model.

13. MAR04735, EC 4.2.1.17
   acrylyl-CoA + H2O <=> 3-hydroxypropionyl-CoA  (mitochondria)
   Genes: HADHA and EHHADH and ECHS1
   Evidence: PMID 10671535